One subsystem of EMBL GEMs Lachnoanaerobaculum saburreum DSM 3986, a genome-scale metabolic model of Lachnoanaerobaculum saburreum DSM 3986: 43 reactions and 12 genes.
The model file names no subsystems; reactions are grouped by the subsystem or pathway that their identifiers have in BiGG, VMH, KEGG or MetaCyc, so a group may be only a fragment of its pathway.

reaction | equation | compartment | EC | gene rule | PMID
Acetyl-CoA C-acetyltransferase | 2 Acetyl-CoA <=> Acetoacetyl-CoA + CoA | cytosol | 2.3.1.9 | WP_008750464.1 | -
3-hydroxyacyl-CoA dehydrogenase (acetoacetyl-CoA) | Acetoacetyl-CoA + H+ + NADH <=> (S)-3-Hydroxybutanoyl-CoA + NAD+ | cytosol | 1.1.1.35 | WP_008750466.1 or WP_008750957.1 | -
3-hydroxyacyl-CoA dehydratase (3-hydroxybutanoyl-CoA) | (S)-3-Hydroxybutanoyl-CoA <=> Crotonoyl-CoA + H2O | cytosol | 4.2.1.55 | WP_008750465.1 or WP_008750957.1 | -
Acyl-CoA dehydrogenase (butanoyl-CoA) | Butanoyl-CoA + FAD <=> Crotonoyl-CoA + FADH2 | cytosol | 1.3.99.3 | WP_008752489.1 | -
3-hydroxyacyl-CoA dehydrogenase (acetoacetyl-CoA) | (S)-3-Hydroxybutanoyl-CoA + NAD+ => Acetoacetyl-CoA + H+ + NADH | cytosol | 1.1.1.35 | WP_008750957.1 | -
Acetyl-CoA C-acyltransferase (butanoyl-CoA) (r) | Acetyl-CoA + Butanoyl-CoA <=> 3-Oxohexanoyl-CoA + CoA | cytosol | 2.3.1.9 | WP_008750464.1 | -
3-hydroxyacyl-CoA dehydrogenase (3-oxohexanoyl-CoA) | 3-Oxohexanoyl-CoA + H+ + NADH <=> (S)-3-Hydroxyhexanoyl-CoA + NAD+ | cytosol | 1.1.1.35 | WP_008750466.1 or WP_008750957.1 | -
3-hydroxyacyl-CoA dehydratase (3-hydroxyhexanoyl-CoA) | (S)-3-Hydroxyhexanoyl-CoA <=> H2O + Trans-Hex-2-enoyl-CoA | cytosol | 4.2.1.74 | WP_008750465.1 or WP_008750957.1 | -
Acyl-CoA dehydrogenase (hexanoyl-CoA) | FAD + Hexanoyl-CoA (n-C6:0CoA) <=> FADH2 + Trans-Hex-2-enoyl-CoA | cytosol | 1.3.99.3 | WP_008752489.1 | -
3-hydroxyacyl-CoA dehydrogenase (3-oxohexanoyl-CoA) | (S)-3-Hydroxyhexanoyl-CoA + NAD+ => 3-Oxohexanoyl-CoA + H+ + NADH | cytosol | 1.1.1.35 | WP_008750957.1 | -
Acetyl-CoA carboxylase | Acetyl-CoA + ATP + Bicarbonate => ADP + H+ + Malonyl-CoA + Phosphate | cytosol | 6.4.1.2 | WP_008750491.1 and WP_008750493.1 and WP_008750494.1 | -
Malonyl-CoA-ACP transacylase | Acyl carrier protein + Malonyl-CoA <=> CoA + Malonyl-[acyl-carrier protein] | cytosol | 2.3.1.86 | WP_008750488.1 and WP_008754959.1 | -
Beta-ketoacyl-ACP synthase | Acetyl-ACP + H+ + Malonyl-[acyl-carrier protein] => Acyl carrier protein + Acetoacetyl-ACP + CO2 | cytosol | 2.3.1.86 | WP_008750485.1 or WP_008750490.1 | -
Acetyl-CoA ACP transacylase | Acyl carrier protein + Acetyl-CoA <=> Acetyl-ACP + CoA | cytosol | 2.3.1.86 | WP_008750485.1 or (WP_008750485.1 and WP_008754959.1) | -
Beta-ketoacyl-ACP synthase (2) | Acetyl-CoA + H+ + Malonyl-[acyl-carrier protein] => Acetoacetyl-ACP + CO2 + CoA | cytosol | 2.3.1.180 | WP_008750485.1 | -
Malonyl-ACP decarboxylase | H+ + Malonyl-[acyl-carrier protein] => Acetyl-ACP + CO2 | cytosol | 4.1.1.87 | WP_008750485.1 | -
Acyl-CoA dehydrogenase (octanoyl-CoA) | FAD + Octanoyl-CoA (n-C8:0CoA) <=> FADH2 + Trans-Oct-2-enoyl-CoA | cytosol | 1.3.99.3 | WP_008752489.1 | -
3-hydroxyacyl-CoA dehydratase (3-hydroxyoctanoyl-CoA) | (S)-3-Hydroxyoctanoyl-CoA <=> H2O + Trans-Oct-2-enoyl-CoA | cytosol | 4.2.1.74 | WP_008750465.1 or WP_008750957.1 | -
Acyl-CoA dehydrogenase (decanoyl-CoA) | Decanoyl-CoA (n-C10:0CoA) + FAD <=> Trans-Dec-2-enoyl-CoA + FADH2 | cytosol | 1.3.99.3 | WP_008752489.1 | -
3-hydroxyacyl-CoA dehydratase (3-hydroxydecanoyl-CoA) | (S)-3-Hydroxydecanoyl-CoA <=> Trans-Dec-2-enoyl-CoA + H2O | cytosol | 4.2.1.74 | WP_008750465.1 or WP_008750957.1 | -
Acyl-CoA dehydrogenase (dodecanoyl-CoA) | Dodecanoyl-CoA (n-C12:0CoA) + FAD => Trans-Dodec-2-enoyl-CoA + FADH2 | cytosol | 1.3.99.3 | WP_008752489.1 | -
3-hydroxyacyl-CoA dehydratase (3-hydroxydodecanoyl-CoA) | (S)-3-Hydroxydodecanoyl-CoA <=> Trans-Dodec-2-enoyl-CoA + H2O | cytosol | 4.2.1.74 | WP_008750465.1 or WP_008750957.1 | -
Acyl-CoA dehydrogenase (tetradecanoyl-CoA) | FAD + Tetradecanoyl-CoA (n-C14:0CoA) <=> FADH2 + Trans-Tetradec-2-enoyl-CoA | cytosol | 1.3.99.3 | WP_008752489.1 | -
3-cis-2-trans-enoyl-CoA isomerase | Tetradecenoyl-CoA (n-C14:1CoA) <=> Trans-Tetradec-2-enoyl-CoA | cytosol | 5.3.3.8 | WP_008750465.1 or WP_008750957.1 | -
3-hydroxyacyl-CoA dehydratase (3-hydroxytetradecanoyl-CoA) | (S)-3-Hydroxytetradecanoyl-CoA <=> H2O + Trans-Tetradec-2-enoyl-CoA | cytosol | 4.2.1.74 | WP_008750465.1 or WP_008750957.1 | -
Acyl-CoA dehydrogenase (hexadecanoyl-CoA) | FAD + Palmitoyl-CoA (n-C16:0CoA) <=> FADH2 + Trans-Hexadec-2-enoyl-CoA | cytosol | 1.3.99.3 | WP_008752489.1 | -
3-cis-2-trans-enoyl-CoA isomerase | Hexadecenoyl-CoA (n-C16:1CoA) <=> Trans-Hexadec-2-enoyl-CoA | cytosol | 5.3.3.8 | WP_008750465.1 or WP_008750957.1 | -
3-hydroxyacyl-CoA dehydratase (3-hydroxyhexadecanoyl-CoA) | (S)-3-Hydroxyhexadecanoyl-CoA <=> H2O + Trans-Hexadec-2-enoyl-CoA | cytosol | 4.2.1.74 | WP_008750465.1 or WP_008750957.1 | -
Acyl-CoA dehydrogenase (octadecanoyl-CoA) | FAD + Stearoyl-CoA (n-C18:0CoA) <=> FADH2 + Trans-Octadec-2-enoyl-CoA | cytosol | - | WP_008752489.1 | -
3-cis-2-trans-enoyl-CoA isomerase | Octadecenoyl-CoA (n-C18:1CoA) <=> Trans-Octadec-2-enoyl-CoA | cytosol | 5.3.3.8 | WP_008750465.1 or WP_008750957.1 | -
3-hydroxyacyl-CoA dehydratase (3-hydroxyoctadecanoyl-CoA) | (S)-3-Hydroxyoctadecanoyl-CoA <=> H2O + Trans-Octadec-2-enoyl-CoA | cytosol | 4.2.1.134 | WP_008750465.1 or WP_008750957.1 | -
3-hydroxyacyl-CoA dehydrogenase (3-oxooctanoyl-CoA) | 3-Oxooctanoyl-CoA + H+ + NADH <=> (S)-3-Hydroxyoctanoyl-CoA + NAD+ | cytosol | 1.1.1.35 | WP_008750466.1 or WP_008750957.1 | -
3-hydroxyacyl-CoA dehydrogenase (3-oxooctanoyl-CoA) | (S)-3-Hydroxyoctanoyl-CoA + NAD+ => 3-Oxooctanoyl-CoA + H+ + NADH | cytosol | 1.1.1.35 | WP_008750957.1 | -
3-hydroxyacyl-CoA dehydrogenase (3-oxodecanoyl-CoA) | 3-Oxodecanoyl-CoA + H+ + NADH <=> (S)-3-Hydroxydecanoyl-CoA + NAD+ | cytosol | 1.1.1.35 | WP_008750466.1 or WP_008750957.1 | -
3-hydroxyacyl-CoA dehydrogenase (3-oxodecanoyl-CoA) | (S)-3-Hydroxydecanoyl-CoA + NAD+ => 3-Oxodecanoyl-CoA + H+ + NADH | cytosol | 1.1.1.35 | WP_008750957.1 | -
3-hydroxyacyl-CoA dehydrogenase (3-oxododecanoyl-CoA) | 3-Oxododecanoyl-CoA + H+ + NADH <=> (S)-3-Hydroxydodecanoyl-CoA + NAD+ | cytosol | 1.1.1.35 | WP_008750466.1 or WP_008750957.1 | -
3-hydroxyacyl-CoA dehydrogenase (3-oxododecanoyl-CoA) | (S)-3-Hydroxydodecanoyl-CoA + NAD+ => 3-Oxododecanoyl-CoA + H+ + NADH | cytosol | 1.1.1.35 | WP_008750957.1 | -
3-hydroxyacyl-CoA dehydrogenase (3-oxotetradecanoyl-CoA) | 3-Oxotetradecanoyl-CoA + H+ + NADH <=> (S)-3-Hydroxytetradecanoyl-CoA + NAD+ | cytosol | 1.1.1.35 | WP_008750466.1 or WP_008750957.1 | -
3-hydroxyacyl-CoA dehydrogenase (3-oxotetradecanoyl-CoA) | (S)-3-Hydroxytetradecanoyl-CoA + NAD+ => 3-Oxotetradecanoyl-CoA + H+ + NADH | cytosol | 1.1.1.35 | WP_008750957.1 | -
3-hydroxyacyl-CoA dehydrogenase (3-oxohexadecanoyl-CoA) | 3-Oxohexadecanoyl-CoA + H+ + NADH <=> (S)-3-Hydroxyhexadecanoyl-CoA + NAD+ | cytosol | 1.1.1.35 | WP_008750466.1 or WP_008750957.1 | -
3-hydroxyacyl-CoA dehydrogenase (3-oxohexadecanoyl-CoA) | (S)-3-Hydroxyhexadecanoyl-CoA + NAD+ => 3-Oxohexadecanoyl-CoA + H+ + NADH | cytosol | 1.1.1.35 | WP_008750957.1 | -
3-hydroxyacyl-CoA dehydrogenase (3-oxooctadecanoyl-CoA), peroxisomal | 3-Oxooctadecanoyl-CoA + H+ + NADH <=> (S)-3-Hydroxyoctadecanoyl-CoA + NAD+ | cytosol | 1.1.1.35 | WP_008750466.1 or WP_008750957.1 | -
3-hydroxyacyl-CoA dehydrogenase (3-oxooctadecanoyl-CoA) | (S)-3-Hydroxyoctadecanoyl-CoA + NAD+ => 3-Oxooctadecanoyl-CoA + H+ + NADH | cytosol | 1.1.1.35 | WP_008750957.1 | -

Genes: WP_008750464.1, WP_008750491.1, WP_008750493.1, WP_008750494.1, WP_008752489.1, WP_008750485.1, WP_008754959.1, WP_008750465.1, WP_008750957.1, WP_008750466.1, WP_008750490.1, WP_008750488.1

Subsystem: Membrane Lipid Metabolism